GCF_001611015.1 (allons42/eBiota): Fatty Acid Degradation
Organism: an organism or community that the file does not name
3 reactions and 8 genes.
The model file names no subsystems; reactions are grouped by the subsystem or pathway that their identifiers have in BiGG, VMH, KEGG or MetaCyc, so a group may be only a fragment of its pathway.

reaction | equation | compartment | EC | gene rule | PMID
ACOAD1: Acyl-CoA dehydrogenase (butanoyl-CoA) | Crotonoyl-CoA + H+ + NADH => Butanoyl-CoA + NAD+ | cytosol | 1.3.99.2 | WP_062916225.1 or WP_062917803.1 or WP_062917925.1 | -
ACOAD2: Acyl-CoA dehydrogenase (hexanoyl-CoA) | H+ + Trans-Hex-2-enoyl-CoA + NADH => Hexanoyl-CoA (n-C6:0CoA) + NAD+ | cytosol | 1.3.1.44 | WP_062915448.1 or WP_062916225.1 or WP_062917803.1 or WP_062917925.1 | -
FACOAL140: Fatty acid  CoA ligase  tetradecanoate | ATP + CoA + Tetradecanoate (n-C14:0) => AMP + Diphosphate + Tetradecanoyl-CoA (n-C14:0CoA) | cytosol | - | WP_054929313.1 or WP_054929848.1 or WP_060608111.1 or WP_062918653.1 | -

Genes: WP_062916225.1, WP_062917803.1, WP_062917925.1, WP_062915448.1, WP_054929313.1, WP_054929848.1, WP_060608111.1, WP_062918653.1